Cardiolipin Biosynthesis CL(18:2(9Z,12Z)/18:2(9Z,12Z)/18:2(9Z,11Z)/18:2(9Z,11Z)) (SMP0217679)

Organism: Homo sapiens
Category: Metabolite Pathway / Metabolic

Description
Cardiolipin (CL) is an important component of the inner mitochondrial membrane where it constitutes about 20% of the total lipid composition. It is essential for the optimal function of numerous enzymes that are involved in mitochondrial energy metabolism (Wikipedia). Cardiolipin biosynthesis occurs mainly in the mitochondria, but there also exists an alternative synthesis route for CDP-diacylglycerol that takes place in the endoplasmic reticulum. This second route may supplement this pathway. All membrane-localized enzymes are coloured dark green in the image. First, dihydroxyacetone phosphate (or glycerone phosphate) from glycolysis is used by the cytosolic enzyme glycerol-3-phosphate dehydrogenase [NAD(+)] to synthesize sn-glycerol 3-phosphate. Second, the mitochondrial outer membrane enzyme glycerol-3-phosphate acyltransferase esterifies an acyl-group to the sn-1 position of sn-glycerol 3-phosphate to form 1-acyl-sn-glycerol 3-phosphate (lysophosphatidic acid or LPA). Third, the enzyme 1-acyl-sn-glycerol-3-phosphate acyltransferase converts LPA into phosphatidic acid (PA or 1,2-diacyl-sn-glycerol 3-phosphate) by esterifying an acyl-group to the sn-2 position of the glycerol backbone. PA is then transferred to the inner mitochondrial membrane to continue cardiolipin synthesis. Fourth, magnesium-dependent phosphatidate cytidylyltransferase catalyzes the conversion of PA into CDP-diacylglycerol. Fifth, CDP-diacylglycerol--glycerol-3-phosphate 3-phosphatidyltransferase synthesizes phosphatidylglycerophosphate (PGP). Sixth, phosphatidylglycerophosphatase and protein-tyrosine phosphatase dephosphorylates PGP to form phosphatidylglycerol (PG). Last, cardiolipin synthase catalyzes the synthesis of cardiolipin by transferring a phosphatidyl group from a second CDP-diacylglycerol to PG. It requires a divalent metal cation cofactor.

References
PMID 16678169, PMID 21173190, PMID 22409430, PMID 18238778, PMID 16460752, PMID 24549054, PMID 7772607, PMID 14702039, PMID 17974005